One subsystem of 512314.0 (lanl/friendlyNets), a genome-scale metabolic model of uncultured Roseburia sp.: 4 reactions and 6 genes.
The model file names no subsystems; reactions are grouped by the subsystem or pathway that their identifiers have in BiGG, VMH, KEGG or MetaCyc, so a group may be only a fragment of its pathway.

- H2O + Phosphoenolpyruvate + D-Arabinose5-phosphate -> 3-Deoxy-D-manno-octulosonate8-phosphate + Phosphate in the cytosol. phosphoenolpyruvate:D-arabinose-5-phosphate C-(1-carboxyvinyl)transferase (phosphate-hydrolysing, 2-carboxy-2-oxoethyl-forming) (EC 2.5.1.55, 4.1.2.16), encoded by SCI10394.1.
- H2O + 3-Deoxy-D-manno-octulosonate8-phosphate -> KDO + Phosphate in the cytosol. 3-Deoxy-D-manno-octulosonate-8-phosphate 8-phosphohydrolase (EC 3.1.3.45), encoded by SCI10334.1.
- CTP + KDO -> CMP-KDO + PPi + H+ in the cytosol. CTP:3-deoxy-D-manno-octulosonate cytidylyltransferase (EC 2.7.7.38), encoded by SCI10301.1.
- UDP-N-acetylglucosamine + H+ + HMA -> UDP-3-O-(beta-hydroxymyristoyl)-N-acetylglucosamine + ACP in the cytosol. (R)-3-Hydroxytetradecanoly-[acyl-carrier-protein]:UDP-N-acetyl-glucosamine 3-O-(3-hydroxytetradecanoyl)transferase (EC 2.3.1.129), encoded by SCJ19934.1 or SCI69110.1 or SCI30011.1.

Subsystem: Lipopolysaccharide biosynthesis